Pathway: Exopolysaccharide biosynthesis - Mycobacterium tuberculosis Beijing/NITR203
KEGG pathway mtj00543
Organism: Mycobacterium tuberculosis Beijing/NITR203 (Prokaryotes > Bacteria > Actinomycetota > Mycobacterium)
Genes are placed on KEGG's reference pathway by orthology. The organism may not use every step.
Class: Metabolism > Glycan biosynthesis and metabolism

Genes:
  J112_07015: UDP-phosphate alpha-N-acetylglucosaminyltransferase [K02851; EC 2.7.8.33, 2.7.8.35]
  J112_12530: serine acetyltransferase CysE [K00640; EC 2.3.1.30]
